One subsystem of AGORA2 Salmonella enterica subsp enterica serovar Gallinarum pullorum str RKS5078, a genome-scale metabolic model of Salmonella enterica subsp enterica serovar Gallinarum pullorum str RKS5078, version 2.01: 424 reactions (part 2 of 2).

- Glycerol 3-phosphate [extracellular space] <=> Glycerol 3-phosphate [periplasm]. Glycerol 3-phosphate diffusion extracellular to periplasm, no gene assigned.
- ATP [cytosol] + Glycerol 3-phosphate [periplasm] + H2O [cytosol] => ADP [cytosol] + Glycerol 3-phosphate [cytosol] + H+ [cytosol] + phosphate [cytosol]. sn-Glycerol 3-phosphate transport via ABC system, periplasmatic (EC 3.6.3.20), no gene assigned.
- Glycerol 3-phosphate [periplasm] + H+ [periplasm] => Glycerol 3-phosphate [cytosol] + H+ [cytosol]. glycerol-3-phosphate transport in via proton symport irreversible, periplasmatic, no gene assigned.
- Gly-Cys [extracellular space] <=> Gly-Cys [periplasm]. Gly-Cys diffusion extracellular to periplasm, no gene assigned.
- ATP [cytosol] + Gly-Cys [periplasm] + H2O [cytosol] => ADP [cytosol] + Gly-Cys [cytosol] + H+ [cytosol] + phosphate [cytosol]. Gly-Cys ABC transporter, periplasmatic, no gene assigned.
- Glycerol [extracellular space] <=> Glycerol [periplasm]. Glycerol diffusion extracellular to periplasm, no gene assigned.
- Glycerol [cytosol] <=> Glycerol [periplasm]. Glycerol Transport via Channel, periplasmatic, no gene assigned.
- Glycyl-L-glutamine [extracellular space] <=> Glycyl-L-glutamine [periplasm]. Glycyl-L-glutamine diffusion extracellular to periplasm, no gene assigned.
- ATP [cytosol] + Glycyl-L-glutamine [periplasm] + H2O [cytosol] => ADP [cytosol] + Glycyl-L-glutamine [cytosol] + H+ [cytosol] + phosphate [cytosol]. Glycyl-L-glutamine transport via ABC system, periplasmatic, no gene assigned.
- Glycyl-L-glutamate [extracellular space] <=> Glycyl-L-glutamate [periplasm]. Glycyl-L-glutamate diffusion extracellular to periplasm, no gene assigned.
- ATP [cytosol] + Glycyl-L-glutamate [periplasm] + H2O [cytosol] => ADP [cytosol] + Glycyl-L-glutamate [cytosol] + H+ [cytosol] + phosphate [cytosol]. Glycyl-L-glutamate transport via ABC system, periplasmatic, no gene assigned.
- Glycylleucine [extracellular space] <=> Glycylleucine [periplasm]. Glycylleucine diffusion extracellular to periplasm, no gene assigned.
- Glycylleucine [periplasm] + H+ [periplasm] => Glycylleucine [cytosol] + H+ [cytosol]. Transport of Glycylleucine by the Apical Pept1 Amino Acid Transporters, periplasmatic, no gene assigned.
- Glycyl-L-methionine [extracellular space] <=> Glycyl-L-methionine [periplasm]. Glycyl-L-methionine diffusion extracellular to periplasm, no gene assigned.
- ATP [cytosol] + Glycyl-L-methionine [periplasm] + H2O [cytosol] => ADP [cytosol] + Glycyl-L-methionine [cytosol] + H+ [cytosol] + phosphate [cytosol]. Glycyl-L-methionine transport via ABC system, periplasmatic, no gene assigned.
- Glycylphenylalanine [extracellular space] <=> Glycylphenylalanine [periplasm]. Glycylphenylalanine diffusion extracellular to periplasm, no gene assigned.
- ATP [cytosol] + Glycylphenylalanine [periplasm] + H2O [cytosol] => ADP [cytosol] + Glycylphenylalanine [cytosol] + H+ [cytosol] + phosphate [cytosol]. Glycyl-L-phenylalanine transport via ABC system, periplasmatic, no gene assigned.
- Glycylproline [extracellular space] <=> Glycylproline [periplasm]. Glycylproline diffusion extracellular to periplasm, no gene assigned.
- ATP [cytosol] + Glycylproline [periplasm] + H2O [cytosol] => ADP [cytosol] + Glycylproline [cytosol] + H+ [cytosol] + phosphate [cytosol]. Glycyl-L-proline transport via ABC system, periplasmatic, no gene assigned.
- Glycyl-L-tyrosine [extracellular space] <=> Glycyl-L-tyrosine [periplasm]. Glycyl-L-tyrosine diffusion extracellular to periplasm, no gene assigned.
- ATP [cytosol] + Glycyl-L-tyrosine [periplasm] + H2O [cytosol] => ADP [cytosol] + Glycyl-L-tyrosine [cytosol] + H+ [cytosol] + phosphate [cytosol]. Glycyl-L-tyrosine transport via ABC system, periplasmatic, no gene assigned.
- Glycine [extracellular space] <=> Glycine [periplasm]. Glycine diffusion extracellular to periplasm, no gene assigned.
- Glycine [periplasm] + H+ [periplasm] <=> Glycine [cytosol] + H+ [cytosol]. Glycine Reversible Transport via Proton Symport, periplasmatic, no gene assigned.
- Guanosine [extracellular space] <=> Guanosine [periplasm]. Guanosine diffusion extracellular to periplasm, no gene assigned.
- Guanosine [periplasm] + H+ [periplasm] <=> Guanosine [cytosol] + H+ [cytosol]. Guanosine Transport in via Proton Symport Reversible, periplasmatic, no gene assigned.
- H2O [extracellular space] <=> H2O [periplasm]. Water diffusion extracellular to periplasm, no gene assigned.
- H2O [periplasm] <=> H2O [cytosol]. H2O Transport via Diffusion, periplasmatic, no gene assigned.
- Hydrogen sulfide [extracellular space] <=> Hydrogen sulfide [periplasm]. Hydrogen sulfide diffusion extracellular to periplasm, no gene assigned.
- Hydrogen sulfide [periplasm] <=> Hydrogen sulfide [cytosol]. h2s transport (diffusion), periplasmatic, no gene assigned.
- Hexadecanoate (n-C16:0) [extracellular space] <=> Hexadecanoate (n-C16:0) [periplasm]. Hexadecanoate (n-C16:0) diffusion extracellular to periplasm, no gene assigned.
- H+ [periplasm] + Hexadecanoate (n-C16:0) [periplasm] => H+ [cytosol] + Hexadecanoate (n-C16:0) [cytosol]. Hexadecanoate transport via proton symport, periplasmatic, no gene assigned.
- ATP [cytosol] + H2O [cytosol] + Hg2+ [cytosol] => ADP [cytosol] + H+ [cytosol] + Hg2+ [periplasm] + phosphate [cytosol]. Mercury (Hg+2) ABC transporter, periplasmatic, no gene assigned.
- Hg2+ [extracellular space] <=> Hg2+ [periplasm]. Hg2+ diffusion extracellular to periplasm, no gene assigned.
- L-histidine [extracellular space] <=> L-histidine [periplasm]. L-histidine diffusion extracellular to periplasm, no gene assigned.
- L-histidine [cytosol] <=> L-histidine [periplasm]. Transport of L-Histidine by Y+ Transporter, periplasmatic, no gene assigned.
- ATP [cytosol] + H2O [cytosol] + L-histidine [periplasm] => ADP [cytosol] + H+ [cytosol] + L-histidine [cytosol] + phosphate [cytosol]. L-histidine transport via ABC system, periplasmatic (EC 3.6.3.21), no gene assigned.
- H+ [periplasm] + L-histidine [periplasm] => H+ [cytosol] + L-histidine [cytosol]. L histidine transport in via proton symport, periplasmatic, no gene assigned.
- Hypoxanthine [extracellular space] <=> Hypoxanthine [periplasm]. Hypoxanthine diffusion extracellular to periplasm, no gene assigned.
- Hypoxanthine [periplasm] => Hypoxanthine [cytosol]. Hypoxanthine transport irreversible, periplasmatic, no gene assigned.
- H+ [extracellular space] <=> H+ [periplasm]. proton diffusion extracellular to periplasm, no gene assigned.
- L-isoleucine [extracellular space] <=> L-isoleucine [periplasm]. L-isoleucine diffusion extracellular to periplasm, no gene assigned.
- ATP [cytosol] + H2O [cytosol] + L-isoleucine [periplasm] => ADP [cytosol] + H+ [cytosol] + L-isoleucine [cytosol] + phosphate [cytosol]. L-isoleucine transport via ABC system, periplasmatic, no gene assigned.
- H+ [periplasm] + L-isoleucine [periplasm] <=> H+ [cytosol] + L-isoleucine [cytosol]. L-isoleucine reversible transport via proton symport, periplasmatic, no gene assigned.
- L-isoleucine [periplasm] + Sodium [periplasm] => L-isoleucine [cytosol] + Sodium [cytosol]. Transport of L-Isoleucine  via Sodium Symport, periplasmatic, no gene assigned.
- Inosine [extracellular space] <=> Inosine [periplasm]. Inosine diffusion extracellular to periplasm, no gene assigned.
- H+ [periplasm] + Inosine [periplasm] <=> H+ [cytosol] + Inosine [cytosol]. Inosine Transport in via Proton Symport, Reversible, periplasmatic, no gene assigned.
- Isoniazid [extracellular space] <=> Isoniazid [periplasm]. Isoniazid diffusion extracellular to periplasm, no gene assigned.
- Isoniazid [periplasm] <=> Isoniazid [cytosol]. Isoniazid permease, periplasmatic, no gene assigned.
- potassium [extracellular space] <=> potassium [periplasm]. potassium diffusion extracellular to periplasm, no gene assigned.
- potassium [periplasm] <=> potassium [cytosol]. potassium transport via uniport reversible (facilitated diffusion), periplasmatic, no gene assigned.
- H+ [periplasm] + potassium [cytosol] => H+ [cytosol] + potassium [periplasm]. potassium proton antiporter irreversible, periplasmatic, no gene assigned.
- D-lactate [extracellular space] <=> D-lactate [periplasm]. D-lactate diffusion extracellular to periplasm, no gene assigned.
- H+ [periplasm] + D-lactate [periplasm] <=> H+ [cytosol] + D-lactate [cytosol]. D-Lactate Transport via Proton Symport, periplasmatic, no gene assigned.
- L-lactate [extracellular space] <=> L-lactate [periplasm]. L-lactate diffusion extracellular to periplasm, no gene assigned.
- H+ [periplasm] + L-lactate [periplasm] <=> H+ [cytosol] + L-lactate [cytosol]. L-Lactate Reversible Transport via Proton Symport, periplasmatic, no gene assigned.
- L-leucine [extracellular space] <=> L-leucine [periplasm]. L-leucine diffusion extracellular to periplasm, no gene assigned.
- ATP [cytosol] + H2O [cytosol] + L-leucine [periplasm] => ADP [cytosol] + H+ [cytosol] + L-leucine [cytosol] + phosphate [cytosol]. L-leucine transport via ABC system, periplasmatic, no gene assigned.
- H+ [periplasm] + L-leucine [periplasm] <=> H+ [cytosol] + L-leucine [cytosol]. L-leucine reversible transport via proton symport, periplasmatic, no gene assigned.
- L-leucine [periplasm] + Sodium [periplasm] => L-leucine [cytosol] + Sodium [cytosol]. Transport of L-Leucine via Sodium Symport, periplasmatic, no gene assigned.
- L-lysine [extracellular space] <=> L-lysine [periplasm]. L-lysine diffusion extracellular to periplasm, no gene assigned.
- Maltohexaose [extracellular space] <=> Maltohexaose [periplasm]. Maltohexaose diffusion extracellular to periplasm, no gene assigned.
- ATP [cytosol] + H2O [cytosol] + Maltohexaose [periplasm] => ADP [cytosol] + H+ [cytosol] + Maltohexaose [cytosol] + phosphate [cytosol]. maltohexaose transport via ABC system, periplasmatic, no gene assigned.
- maltotriose [extracellular space] <=> maltotriose [periplasm]. maltotriose diffusion extracellular to periplasm, no gene assigned.
- ATP [cytosol] + H2O [cytosol] + maltotriose [periplasm] => ADP [cytosol] + H+ [cytosol] + maltotriose [cytosol] + phosphate [cytosol]. Maltotriose transport via ABC system, periplasmatic (EC 3.6.3), no gene assigned.
- Maltose [extracellular space] <=> Maltose [periplasm]. Maltose diffusion extracellular to periplasm, no gene assigned.
- ATP [cytosol] + H2O [cytosol] + Maltose [periplasm] => ADP [cytosol] + H+ [cytosol] + Maltose [cytosol] + phosphate [cytosol]. maltose transport via ABC system, periplasmatic (EC 3.6.3.19), no gene assigned.
- Maltose [periplasm] + Phosphoenolpyruvate [cytosol] => Maltose 6-phosphate [cytosol] + Pyruvate [cytosol]. maltose transport via PEP:Pyr PTS, periplasmatic, no gene assigned.
- L-malate [extracellular space] <=> L-malate [periplasm]. (S)-malate(2-) diffusion extracellular to periplasm, no gene assigned.
- 2 H+ [periplasm] + L-malate [periplasm] => 2 H+ [cytosol] + L-malate [cytosol]. Malate transport via proton symport (2 H), periplasmatic, no gene assigned.
- H+ [periplasm] + L-malate [periplasm] <=> H+ [cytosol] + L-malate [cytosol]. L-malate reversible transport via proton symport, periplasmatic, no gene assigned.
- D-Mannose 6-phosphate [extracellular space] <=> D-Mannose 6-phosphate [periplasm]. D-Mannose 6-phosphate diffusion extracellular to periplasm, no gene assigned.
- D-Mannose 6-phosphate [periplasm] + 2 phosphate [cytosol] => D-Mannose 6-phosphate [cytosol] + 2 phosphate [periplasm]. Mannose-6-phosphate transport via phosphate antiport, periplasmatic, no gene assigned.
- mannotriose (beta-1,4) [extracellular space] <=> mannotriose (beta-1,4) [periplasm]. mannotriose (beta-1,4) diffusion extracellular to periplasm, no gene assigned.
- ATP [cytosol] + H2O [cytosol] + mannotriose (beta-1,4) [periplasm] => ADP [cytosol] + H+ [cytosol] + mannotriose (beta-1,4) [cytosol] + phosphate [cytosol]. mannotriose transport via ABC transporter, periplasmatic, no gene assigned.
- D-Mannose [extracellular space] <=> D-Mannose [periplasm]. D-Mannose diffusion extracellular to periplasm, no gene assigned.
- ATP [cytosol] + H2O [cytosol] + D-Mannose [periplasm] => ADP [cytosol] + H+ [cytosol] + D-Mannose [cytosol] + phosphate [cytosol]. mannose transport via ABC transporter, periplasmatic, no gene assigned.
- D-Mannose [periplasm] + Phosphoenolpyruvate [cytosol] => D-Mannose 6-phosphate [cytosol] + Pyruvate [cytosol]. D-mannose transport via PEP:Pyr PTS, periplasmatic, no gene assigned.
- Melibiose [extracellular space] <=> Melibiose [periplasm]. Melibiose diffusion extracellular to periplasm, no gene assigned.
- ATP [cytosol] + H2O [cytosol] + Melibiose [periplasm] => ADP [cytosol] + H+ [cytosol] + Melibiose [cytosol] + phosphate [cytosol]. melibiose transport via ABC system (import), periplasmatic, no gene assigned.
- methanol [extracellular space] <=> methanol [periplasm]. methanol diffusion extracellular to periplasm, no gene assigned.
- methanol [periplasm] <=> methanol [cytosol]. Methanol Diffusion, periplasmatic, no gene assigned.
- L-methionyl-L-alanine [extracellular space] <=> L-methionyl-L-alanine [periplasm]. L-methionyl-L-alanine diffusion extracellular to periplasm, no gene assigned.
- ATP [cytosol] + H2O [cytosol] + L-methionyl-L-alanine [periplasm] => ADP [cytosol] + H+ [cytosol] + L-methionyl-L-alanine [cytosol] + phosphate [cytosol]. L-methionyl-L-alanine transport via ABC system, periplasmatic, no gene assigned.
- L-methionine-R-sulfoxide [extracellular space] <=> L-methionine-R-sulfoxide [periplasm]. L-methionine-R-sulfoxide diffusion extracellular to periplasm, no gene assigned.
- ATP [cytosol] + H2O [cytosol] + L-methionine-R-sulfoxide [periplasm] => ADP [cytosol] + H+ [cytosol] + L-methionine-R-sulfoxide [cytosol] + phosphate [cytosol]. L-methionine R-oxide transport via ABC system, periplasmatic, no gene assigned.
- L-Methionine Sulfoxide [extracellular space] <=> L-Methionine Sulfoxide [periplasm]. L-Methionine Sulfoxide diffusion extracellular to periplasm, no gene assigned.
- ATP [cytosol] + H2O [cytosol] + L-Methionine Sulfoxide [periplasm] => ADP [cytosol] + H+ [cytosol] + L-Methionine Sulfoxide [cytosol] + phosphate [cytosol]. L-methionine S-oxide transport via ABC system, periplasmatic, no gene assigned.
- D-Methionine [extracellular space] <=> D-Methionine [periplasm]. D-Methionine diffusion extracellular to periplasm, no gene assigned.
- ATP [cytosol] + H2O [cytosol] + D-Methionine [periplasm] => ADP [cytosol] + H+ [cytosol] + D-Methionine [cytosol] + phosphate [cytosol]. D-methionine transport via ABC system, periplasmatic, no gene assigned.
- L-methionine [extracellular space] <=> L-methionine [periplasm]. L-methionine diffusion extracellular to periplasm, no gene assigned.
- ATP [cytosol] + H2O [cytosol] + L-methionine [periplasm] => ADP [cytosol] + H+ [cytosol] + L-methionine [cytosol] + phosphate [cytosol]. L-methionine transport via ABC system, periplasmatic, no gene assigned.
- magnesium [extracellular space] <=> magnesium [periplasm]. magnesium diffusion extracellular to periplasm, no gene assigned.
- ATP [cytosol] + H2O [cytosol] + magnesium [periplasm] => ADP [cytosol] + H+ [cytosol] + magnesium [cytosol] + phosphate [cytosol]. magnesium transport via ABC system, periplasmatic, no gene assigned.
- magnesium [cytosol] <=> magnesium [periplasm]. magnesium transport in/out via permease (no H+), periplasmatic, no gene assigned.
- Menaquinone 8 [cytosol] <=> Menaquinone 8 [periplasm]. Menaquinone Secretion/ Uptake (Menaquinone 8), periplasmatic, no gene assigned.
- Menaquinone 8 [extracellular space] <=> Menaquinone 8 [periplasm]. Menaquinone 8 diffusion extracellular to periplasm, no gene assigned.
- Mn2+ [extracellular space] <=> Mn2+ [periplasm]. Mn2+ diffusion extracellular to periplasm, no gene assigned.
- ATP [cytosol] + H2O [cytosol] + Mn2+ [periplasm] => ADP [cytosol] + H+ [cytosol] + Mn2+ [cytosol] + phosphate [cytosol]. manganese transport via ABC system, periplasmatic, no gene assigned.
- D-Mannitol [extracellular space] <=> D-Mannitol [periplasm]. D-Mannitol diffusion extracellular to periplasm, no gene assigned.
- D-Mannitol [periplasm] + Phosphoenolpyruvate [cytosol] => D-Mannitol 1-phosphate [cytosol] + Pyruvate [cytosol]. mannitol transport via PEP:Pyr PTS, periplasmatic, no gene assigned.
- Sodium [extracellular space] <=> Sodium [periplasm]. Sodium diffusion extracellular to periplasm, no gene assigned.
- H+ [periplasm] + Sodium [cytosol] <=> H+ [cytosol] + Sodium [periplasm]. Sodium Proton Antiporter (H:Na Is 1:1), periplasmatic, no gene assigned.
- Nitrosochloramphenicol [extracellular space] <=> Nitrosochloramphenicol [periplasm]. Nitrosochloramphenicol diffusion extracellular to periplasm, no gene assigned.
- Ammonium [periplasm] <=> Ammonium [cytosol]. Transport of Ammonium ion, periplasmatic, no gene assigned.
- Ammonium [extracellular space] <=> Ammonium [periplasm]. Ammonium diffusion extracellular to periplasm, no gene assigned.
- nickel [extracellular space] <=> nickel [periplasm]. nickel diffusion extracellular to periplasm, no gene assigned.
- ATP [cytosol] + H2O [cytosol] + nickel [periplasm] => ADP [cytosol] + H+ [cytosol] + nickel [cytosol] + phosphate [cytosol]. nickel transport via ABC system, periplasmatic, no gene assigned.
- NMN [extracellular space] <=> NMN [periplasm]. NMN diffusion extracellular to periplasm, no gene assigned.
- NMN [periplasm] => NMN [cytosol]. NMN permease, periplasmatic, no gene assigned.
- Nitrite [extracellular space] <=> Nitrite [periplasm]. Nitrite diffusion extracellular to periplasm, no gene assigned.
- H+ [periplasm] + Nitrite [periplasm] => H+ [cytosol] + Nitrite [cytosol]. nitrite transport in via proton symport, irreversible, periplasmatic, no gene assigned.
- Nitrite [cytosol] + Nitrate [periplasm] => Nitrite [periplasm] + Nitrate [cytosol]. nitrate transport in via nitrite antiport, periplasmatic, no gene assigned.
- Nitrate [extracellular space] <=> Nitrate [periplasm]. Nitrate diffusion extracellular to periplasm, no gene assigned.
- H+ [periplasm] + Nitrate [periplasm] => H+ [cytosol] + Nitrate [cytosol]. nitrate transport in via proton symport, periplasmatic, no gene assigned.
- Nitrazepam, Benzalin, Neozepam [extracellular space] <=> Nitrazepam, Benzalin, Neozepam [periplasm]. Nitrazepam, Benzalin, Neozepam diffusion extracellular to periplasm, no gene assigned.
- O2 [periplasm] => O2 [cytosol]. O2 transport in via diffusion, periplasmatic, no gene assigned.
- O2 [extracellular space] <=> O2 [periplasm]. O2 diffusion extracellular to periplasm, no gene assigned.
- Oxaloacetate [extracellular space] <=> Oxaloacetate [periplasm]. Oxaloacetate diffusion extracellular to periplasm (EC 5.3.2.2), no gene assigned.
- H+ [periplasm] + Oxaloacetate [periplasm] <=> H+ [cytosol] + Oxaloacetate [cytosol]. Oxaloacetate transport in via proton symport reversible, periplasmatic, no gene assigned.
- octadecanoate (n-C18:0) [extracellular space] <=> octadecanoate (n-C18:0) [periplasm]. octadecanoate (n-C18:0) diffusion extracellular to periplasm, no gene assigned.
- H+ [periplasm] + octadecanoate (n-C18:0) [periplasm] => H+ [cytosol] + octadecanoate (n-C18:0) [cytosol]. Octadecanoate transport via proton symport, periplasmatic, no gene assigned.
- oxalate(2-) [cytosol] => oxalate(2-) [periplasm]. Oxalate secretion by diffusion, periplasmatic, no gene assigned.
- oxalate(2-) [extracellular space] <=> oxalate(2-) [periplasm]. oxalate(2-) diffusion extracellular to periplasm, no gene assigned.
- Lead [extracellular space] <=> Lead [periplasm]. Lead diffusion extracellular to periplasm, no gene assigned.
- ATP [cytosol] + H2O [cytosol] + Lead [cytosol] => ADP [cytosol] + H+ [cytosol] + Lead [periplasm] + phosphate [cytosol]. Lead (Pb+2) ABC transporter, periplasmatic, no gene assigned.
- p-Cresol [extracellular space] <=> p-Cresol [periplasm]. p-Cresol diffusion extracellular to periplasm, no gene assigned.
- H+ [periplasm] + p-Cresol [periplasm] <=> H+ [cytosol] + p-Cresol [cytosol]. p-cresol transport via proton symport, periplasmatic, no gene assigned.
- Protoheme [extracellular space] <=> Protoheme [periplasm]. Protoheme diffusion extracellular to periplasm, no gene assigned.
- ATP [cytosol] + H2O [cytosol] + Protoheme [periplasm] => ADP [cytosol] + H+ [cytosol] + Protoheme [cytosol] + phosphate [cytosol]. Heme transport via ABC system, periplasmatic, no gene assigned.
- L-phenylalanine [extracellular space] <=> L-phenylalanine [periplasm]. L-phenylalanine diffusion extracellular to periplasm, no gene assigned.
- H+ [periplasm] + L-phenylalanine [periplasm] => H+ [cytosol] + L-phenylalanine [cytosol]. L-phenylalanine transport via proton symport, periplasmatic, no gene assigned.
- L-phenylalanine [periplasm] <=> L-phenylalanine [cytosol]. Transport of L-Phenylalanine  via Diffusion, periplasmatic, no gene assigned.
- Pimelate [extracellular space] <=> Pimelate [periplasm]. Pimelate diffusion extracellular to periplasm, no gene assigned.
- Pimelate [periplasm] <=> Pimelate [cytosol]. pimelate transport via diffusion, reversible, periplasmatic, no gene assigned.
- ATP [cytosol] + H2O [cytosol] + phosphate [periplasm] => ADP [cytosol] + H+ [cytosol] + 2 phosphate [cytosol]. phosphate transport via ABC system, periplasmatic, no gene assigned.
- H+ [periplasm] + phosphate [periplasm] => H+ [cytosol] + phosphate [cytosol]. PIt6b irreversible, periplasmatic, no gene assigned.
- 3 Sodium [periplasm] + phosphate [periplasm] => 3 Sodium [cytosol] + phosphate [cytosol]. PIt7ir, periplasmatic, no gene assigned.
- phosphate [extracellular space] <=> phosphate [periplasm]. hydrogenphosphate diffusion extracellular to periplasm, no gene assigned.
- (R)-Pantothenate [extracellular space] <=> (R)-Pantothenate [periplasm]. (R)-Pantothenate diffusion extracellular to periplasm, no gene assigned.
- Sodium [periplasm] + (R)-Pantothenate [periplasm] => Sodium [cytosol] + (R)-Pantothenate [cytosol]. Pantothenate sodium symporter, periplasmatic, no gene assigned.
- H+ [cytosol] + Propionate [cytosol] <=> H+ [periplasm] + Propionate [periplasm]. Propionate transport via proton symport reversible, periplasmatic, no gene assigned.
- Propionate [extracellular space] <=> Propionate [periplasm]. propionate diffusion extracellular to periplasm, no gene assigned.
- H+ [cytosol] + Diphosphate [cytosol] => H+ [periplasm] + Diphosphate [periplasm]. Diphosphate export via proton symport, periplasmatic, no gene assigned.
- Diphosphate [extracellular space] <=> Diphosphate [periplasm]. Diphosphate diffusion extracellular to periplasm, no gene assigned.
- Phenylpropanoate [extracellular space] <=> Phenylpropanoate [periplasm]. Phenylpropanoate diffusion extracellular to periplasm, no gene assigned.
- H+ [periplasm] + Phenylpropanoate [periplasm] <=> H+ [cytosol] + Phenylpropanoate [cytosol]. 3-phenylpropionate transport via proton symport, reversible, periplasmatic, no gene assigned.
- L-proline [extracellular space] <=> L-proline [periplasm]. L-proline diffusion extracellular to periplasm, no gene assigned.
- L-proline [periplasm] <=> L-proline [cytosol]. Transport of Proline via Pat4, periplasmatic, no gene assigned.
- ATP [cytosol] + H2O [cytosol] + L-proline [periplasm] => ADP [cytosol] + H+ [cytosol] + phosphate [cytosol] + L-proline [cytosol]. L-proline transport via ABC system, periplasmatic, no gene assigned.
- H+ [periplasm] + L-proline [periplasm] => H+ [cytosol] + L-proline [cytosol]. L proline transport in via proton symport, periplasmatic, no gene assigned.
- Sodium [periplasm] + L-proline [periplasm] => Sodium [cytosol] + L-proline [cytosol]. Na+/Proline-L Symporter, periplasmatic, no gene assigned.
- Putrescine [extracellular space] <=> Putrescine [periplasm]. Putrescine diffusion extracellular to periplasm, no gene assigned.
- ATP [cytosol] + H2O [cytosol] + Putrescine [periplasm] => ADP [cytosol] + H+ [cytosol] + phosphate [cytosol] + Putrescine [cytosol]. Putrescine-ABC transport, periplasmatic (EC 3.6.3.31), no gene assigned.
- H+ [periplasm] + Putrescine [periplasm] => H+ [cytosol] + Putrescine [cytosol]. putrescine transport in via proton symport, periplasmatic, no gene assigned.
- Pyruvate [extracellular space] <=> Pyruvate [periplasm]. pyruvate diffusion extracellular to periplasm, no gene assigned.
- Ubiquinone-8 [extracellular space] <=> Ubiquinone-8 [periplasm]. Ubiquinone-8 diffusion extracellular to periplasm, no gene assigned.
- D-ribose [extracellular space] <=> D-ribose [periplasm]. D-ribose diffusion extracellular to periplasm, no gene assigned.
- ATP [cytosol] + H2O [cytosol] + D-ribose [periplasm] => ADP [cytosol] + H+ [cytosol] + phosphate [cytosol] + D-ribose [cytosol]. D-ribose transport via ABC system, periplasmatic (EC 3.6.3.17), no gene assigned.
- ATP [cytosol] + H2O [cytosol] + D-ribose [cytosol] => ADP [cytosol] + H+ [cytosol] + phosphate [cytosol] + D-ribose [periplasm]. D-ribose transport out via ABC system, periplasmatic, no gene assigned.
- L-Rhamnose [extracellular space] <=> L-Rhamnose [periplasm]. L-Rhamnose diffusion extracellular to periplasm, no gene assigned.
- H+ [periplasm] + L-Rhamnose [periplasm] <=> H+ [cytosol] + L-Rhamnose [cytosol]. L-rhamnose transport via proton symport, periplasmatic, no gene assigned.
- Salicin [extracellular space] <=> Salicin [periplasm]. Salicin diffusion extracellular to periplasm, no gene assigned.
- Phosphoenolpyruvate [cytosol] + Salicin [periplasm] => Pyruvate [cytosol] + Salicin 6-phosphate [cytosol]. salicin transport via PEP:Pyr PTS, periplasmatic, no gene assigned.
- D-glucitol [extracellular space] <=> D-glucitol [periplasm]. D-glucitol diffusion extracellular to periplasm, no gene assigned.
- Phosphoenolpyruvate [cytosol] + D-glucitol [periplasm] => Pyruvate [cytosol] + D-Sorbitol 6-phosphate [cytosol]. D sorbitol transport via PEPPyr PTS, periplasmatic, no gene assigned.
- H+ [periplasm] + D-glucitol [periplasm] <=> H+ [cytosol] + D-glucitol [cytosol]. D sorbitol transport in via proton symport, periplasmatic, no gene assigned.
- selenite [extracellular space] <=> selenite [periplasm]. selenite diffusion extracellular to periplasm, no gene assigned.
- selenate [extracellular space] <=> selenate [periplasm]. selenate diffusion extracellular to periplasm, no gene assigned.
- D-serine [extracellular space] <=> D-serine [periplasm]. D-serine diffusion extracellular to periplasm, no gene assigned.
- H+ [periplasm] + D-serine [periplasm] <=> H+ [cytosol] + D-serine [cytosol]. d_Serine transport via proton symport, periplasmatic, no gene assigned.
- L-serine [extracellular space] <=> L-serine [periplasm]. L-serine diffusion extracellular to periplasm, no gene assigned.
- H+ [periplasm] + L-serine [periplasm] => H+ [cytosol] + L-serine [cytosol]. Major Facilitator (Mfs) Tcdb:2.A.18.8.1, periplasmatic, no gene assigned.
- L-serine [periplasm] <=> L-serine [cytosol]. Major Facilitator (Mfs) Tcdb:2.A.1.44.1, periplasmatic, no gene assigned.
- sulfate [extracellular space] <=> sulfate [periplasm]. sulfate diffusion extracellular to periplasm, no gene assigned.
- ATP [cytosol] + H2O [cytosol] + sulfate [periplasm] => ADP [cytosol] + H+ [cytosol] + phosphate [cytosol] + sulfate [cytosol]. sulfate transport via ABC system, periplasmatic (EC 3.6.3.25), no gene assigned.
- Spermidine [extracellular space] <=> Spermidine [periplasm]. Spermidine diffusion extracellular to periplasm, no gene assigned.
- ATP [cytosol] + H2O [cytosol] + Spermidine [periplasm] => ADP [cytosol] + H+ [cytosol] + phosphate [cytosol] + Spermidine [cytosol]. spermidine transport via ABC system, periplasmatic (EC 3.6.3.31), no gene assigned.
- Spermidine [cytosol] => Spermidine [periplasm]. spermidine excretion (cytosol to extracellular), periplasmatic, no gene assigned.
- Sucrose [extracellular space] <=> Sucrose [periplasm]. Sucrose diffusion extracellular to periplasm, no gene assigned.
- Phosphoenolpyruvate [cytosol] + Sucrose [periplasm] => Pyruvate [cytosol] + Sucrose 6-phosphate [cytosol]. sucrose transport via PEP:Pyr PTS, periplasmatic, no gene assigned.
- Thiamin [extracellular space] <=> Thiamin [periplasm]. Thiamin diffusion extracellular to periplasm, no gene assigned.
- ATP [cytosol] + H2O [cytosol] + Thiamin [periplasm] => ADP [cytosol] + H+ [cytosol] + phosphate [cytosol] + Thiamin [cytosol]. thiamine transport via ABC system, periplasmatic, no gene assigned.
- L-threonine [extracellular space] <=> L-threonine [periplasm]. L-threonine diffusion extracellular to periplasm, no gene assigned.
- H+ [periplasm] + L-threonine [periplasm] <=> H+ [cytosol] + L-threonine [cytosol]. L-threonine reversible transport via proton symport, periplasmatic, no gene assigned.
- Thymidine [extracellular space] <=> Thymidine [periplasm]. Thymidine diffusion extracellular to periplasm, no gene assigned.
- H+ [periplasm] + Thymidine [periplasm] <=> H+ [cytosol] + Thymidine [cytosol]. Thymidine Transport in via Proton Symport Reversible, periplasmatic, no gene assigned.
- Trimethylamine N-oxide [extracellular space] <=> Trimethylamine N-oxide [periplasm]. Trimethylamine N-oxide diffusion extracellular to periplasm, no gene assigned.
- trimethylamine [extracellular space] <=> trimethylamine [periplasm]. trimethylamine diffusion extracellular to periplasm, no gene assigned.
- Trehalose [extracellular space] <=> Trehalose [periplasm]. Trehalose diffusion extracellular to periplasm, no gene assigned.
- Phosphoenolpyruvate [cytosol] + Trehalose [periplasm] => Pyruvate [cytosol] + alpha,alpha-Trehalose 6-phosphate [cytosol]. trehalose transport via PEP:Pyr PTS, periplasmatic (EC 2.7.1.69), no gene assigned.
- L-tryptophan [extracellular space] <=> L-tryptophan [periplasm]. L-tryptophan diffusion extracellular to periplasm, no gene assigned.
- H+ [periplasm] + L-tryptophan [periplasm] <=> H+ [cytosol] + L-tryptophan [cytosol]. L-tryptophan reversible transport via proton symport, periplasmatic, no gene assigned.
- thiosulfate(2-) [extracellular space] <=> thiosulfate(2-) [periplasm]. thiosulfate(2-) diffusion extracellular to periplasm, no gene assigned.
- ATP [cytosol] + H2O [cytosol] + thiosulfate(2-) [periplasm] => ADP [cytosol] + H+ [cytosol] + phosphate [cytosol] + thiosulfate(2-) [cytosol]. thiosulfate transport via ABC system, periplasmatic (EC 3.6.3.25), no gene assigned.
- tetradecanoate (n-C14:0) [extracellular space] <=> tetradecanoate (n-C14:0) [periplasm]. tetradecanoate (n-C14:0) diffusion extracellular to periplasm, no gene assigned.
- H+ [periplasm] + tetradecanoate (n-C14:0) [periplasm] => H+ [cytosol] + tetradecanoate (n-C14:0) [cytosol]. Tetradecanoate transport via proton symport, periplasmatic, no gene assigned.
- L-tyrosine [extracellular space] <=> L-tyrosine [periplasm]. L-tyrosine diffusion extracellular to periplasm, no gene assigned.
- H+ [periplasm] + L-tyrosine [periplasm] <=> H+ [cytosol] + L-tyrosine [cytosol]. L-tyrosine reversible transport via proton symport, periplasmatic, no gene assigned.
- uracil [extracellular space] <=> uracil [periplasm]. uracil diffusion extracellular to periplasm, no gene assigned.
- H+ [periplasm] + uracil [periplasm] => H+ [cytosol] + uracil [cytosol]. uracil transport in via proton symport, periplasmatic, no gene assigned.
- Uridine [extracellular space] <=> Uridine [periplasm]. Uridine diffusion extracellular to periplasm, no gene assigned.
- H+ [periplasm] + Uridine [periplasm] <=> H+ [cytosol] + Uridine [cytosol]. Uridine Transport in via Proton Symport Reversible, periplasmatic, no gene assigned.
- L-valine [extracellular space] <=> L-valine [periplasm]. L-valine diffusion extracellular to periplasm, no gene assigned.
- ATP [cytosol] + H2O [cytosol] + L-valine [periplasm] => ADP [cytosol] + H+ [cytosol] + phosphate [cytosol] + L-valine [cytosol]. L-valine transport via ABC system, periplasmatic, no gene assigned.
- H+ [periplasm] + L-valine [periplasm] <=> H+ [cytosol] + L-valine [cytosol]. L-valine reversible transport via proton symport, periplasmatic, no gene assigned.
- Sodium [periplasm] + L-valine [periplasm] => Sodium [cytosol] + L-valine [cytosol]. L-Valine Transport in via Sodium Symport, periplasmatic, no gene assigned.
- Xanthine [extracellular space] <=> Xanthine [periplasm]. Xanthine diffusion extracellular to periplasm, no gene assigned.
- H+ [periplasm] + Xanthine [periplasm] => H+ [cytosol] + Xanthine [cytosol]. xanthine transport in via proton symport, periplasmatic, no gene assigned.
- xanthosine [extracellular space] <=> xanthosine [periplasm]. xanthosine diffusion extracellular to periplasm, no gene assigned.
- H+ [periplasm] + xanthosine [periplasm] <=> H+ [cytosol] + xanthosine [cytosol]. Xanthosine transport via proton symport (periplasm), periplasmatic, no gene assigned.
- aldehydo-D-xylose [extracellular space] <=> aldehydo-D-xylose [periplasm]. aldehydo-D-xylose diffusion extracellular to periplasm, no gene assigned.
- ATP [cytosol] + H2O [cytosol] + aldehydo-D-xylose [periplasm] => ADP [cytosol] + H+ [cytosol] + phosphate [cytosol] + aldehydo-D-xylose [cytosol]. D-xylose transport via ABC system, periplasmatic, no gene assigned.
- aldehydo-D-xylose [periplasm] <=> aldehydo-D-xylose [cytosol]. D-Xylose Reversible Transport, periplasmatic, no gene assigned.
- Zinc [extracellular space] <=> Zinc [periplasm]. Zinc diffusion extracellular to periplasm, no gene assigned.
- ATP [cytosol] + H2O [cytosol] + Zinc [periplasm] => ADP [cytosol] + H+ [cytosol] + phosphate [cytosol] + Zinc [cytosol]. zinc transport via ABC system, periplasmatic (EC 3.6.3.5), no gene assigned.

Subsystem: Transport, periplasmatic